Pathway: Metabolic pathways - Escherichia coli O111:H- 11128 (EHEC) (part 4 of 10)
KEGG pathway eoi01100
Organism: Escherichia coli O111:H- 11128 (EHEC) (Prokaryotes > Bacteria > Enterobacteria > Escherichia)
Projected from a reference pathway through KEGG orthologs, so not all of it need apply to this organism.

## UDP-MurNAc biosynthesis, Fru-6P => UDP-MurNAc (module M00995, complete in this genome)
1. D-Fructose 6-phosphate <=> D-Glucosamine 6-phosphate. L-Glutamine + D-Fructose 6-phosphate <=> L-Glutamate + D-Glucosamine 6-phosphate (R00768, EC 2.6.1.16). Catalysed by glutamine---fructose-6-phosphate transaminase (isomerizing): glmS (ECO111_4562).
2. D-Glucosamine 6-phosphate <=> alpha-D-Glucosamine 1-phosphate. alpha-D-Glucosamine 1-phosphate <=> D-Glucosamine 6-phosphate (R02060, EC 5.4.2.10). Catalysed by phosphoglucosamine mutase: glmM (ECO111_4001).
3. alpha-D-Glucosamine 1-phosphate <=> N-Acetyl-alpha-D-glucosamine 1-phosphate. Acetyl-CoA + alpha-D-Glucosamine 1-phosphate <=> CoA + N-Acetyl-alpha-D-glucosamine 1-phosphate (R05332, EC 2.3.1.157). Catalysed by bifunctional UDP-N-acetylglucosamine pyrophosphorylase / glucosamine-1-phosphate N-acetyltransferase: glmU (ECO111_4563).
4. N-Acetyl-alpha-D-glucosamine 1-phosphate <=> UDP-N-acetyl-alpha-D-glucosamine. UTP + N-Acetyl-alpha-D-glucosamine 1-phosphate <=> Diphosphate + UDP-N-acetyl-alpha-D-glucosamine (R00416, EC 2.7.7.23). Catalysed by bifunctional UDP-N-acetylglucosamine pyrophosphorylase / glucosamine-1-phosphate N-acetyltransferase: glmU.
5. UDP-N-acetyl-alpha-D-glucosamine <=> UDP-N-acetyl-3-(1-carboxyvinyl)-D-glucosamine. Phosphoenolpyruvate + UDP-N-acetyl-alpha-D-glucosamine <=> UDP-N-acetyl-3-(1-carboxyvinyl)-D-glucosamine + Orthophosphate (R00660, EC 2.5.1.7). Catalysed by UDP-N-acetylglucosamine 1-carboxyvinyltransferase: murA (ECO111_4014).
6. UDP-N-acetyl-3-(1-carboxyvinyl)-D-glucosamine <=> UDP-N-acetylmuramate. UDP-N-acetylmuramate + NAD+ <=> UDP-N-acetyl-3-(1-carboxyvinyl)-D-glucosamine + NADH + H+ (R03191, EC 1.3.1.98). Catalysed by UDP-N-acetylmuramate dehydrogenase: murB (ECO111_4793). Alternatively: UDP-N-acetylmuramate + NADP+ <=> UDP-N-acetyl-3-(1-carboxyvinyl)-D-glucosamine + NADPH + H+ (R03192, EC 1.3.1.98). Catalysed by UDP-N-acetylmuramate dehydrogenase: murB.

## Tryptophan biosynthesis, chorismate => tryptophan (module M00023, complete in this genome)
1. Chorismate <=> Anthranilate. Chorismate + Ammonia <=> Anthranilate + Pyruvate + H2O (R00985, EC 4.1.3.27). Catalysed by anthranilate synthase component I: trpE (ECO111_1644); anthranilate synthase/phosphoribosyltransferase: trpD (ECO111_1643). Alternatively: Chorismate + L-Glutamine <=> Anthranilate + Pyruvate + L-Glutamate (R00986, EC 4.1.3.27). Catalysed by anthranilate synthase component I: trpE; anthranilate synthase/phosphoribosyltransferase: trpD.
2. Anthranilate <=> N-(5-Phospho-D-ribosyl)anthranilate. N-(5-Phospho-D-ribosyl)anthranilate + Diphosphate <=> Anthranilate + 5-Phospho-alpha-D-ribose 1-diphosphate (R01073, EC 2.4.2.18). Catalysed by anthranilate synthase/phosphoribosyltransferase: trpD.
3. N-(5-Phospho-D-ribosyl)anthranilate <=> 1-(2-Carboxyphenylamino)-1-deoxy-D-ribulose 5-phosphate (R03509, EC 5.3.1.24). Catalysed by indole-3-glycerol phosphate synthase / phosphoribosylanthranilate isomerase: trpC (ECO111_1642).
4. 1-(2-Carboxyphenylamino)-1-deoxy-D-ribulose 5-phosphate <=> Indoleglycerol phosphate. 1-(2-Carboxyphenylamino)-1-deoxy-D-ribulose 5-phosphate <=> Indoleglycerol phosphate + CO2 + H2O (R03508, EC 4.1.1.48). Catalysed by indole-3-glycerol phosphate synthase / phosphoribosylanthranilate isomerase: trpC.
5. Indoleglycerol phosphate <=> L-Tryptophan. L-Serine + Indoleglycerol phosphate <=> L-Tryptophan + D-Glyceraldehyde 3-phosphate + H2O (R02722, EC 4.2.1.20). Catalysed by tryptophan synthase alpha chain: trpA (ECO111_1640); tryptophan synthase beta chain: trpB (ECO111_1641).

## De novo pyrimidine biosynthesis, glutamine (+ PRPP) => UMP (module M00051, complete in this genome)
1. L-Glutamine <=> Carbamoyl phosphate. 2 ATP + L-Glutamine + HCO3- + H2O <=> 2 ADP + Orthophosphate + L-Glutamate + Carbamoyl phosphate (R00575, EC 6.3.5.5). Catalysed by carbamoyl-phosphate synthase large subunit: carB (ECO111_0033); carbamoyl-phosphate synthase small subunit: carA (ECO111_0032).
2. Carbamoyl phosphate <=> N-Carbamoyl-L-aspartate. Carbamoyl phosphate + L-Aspartate <=> Orthophosphate + N-Carbamoyl-L-aspartate (R01397, EC 2.1.3.2). Catalysed by aspartate carbamoyltransferase catalytic subunit: pyrB (ECO111_5130); aspartate carbamoyltransferase regulatory subunit: pyrI (ECO111_5129).
3. N-Carbamoyl-L-aspartate <=> (S)-Dihydroorotate. (S)-Dihydroorotate + H2O <=> N-Carbamoyl-L-aspartate (R01993, EC 3.5.2.3). Catalysed by dihydroorotase: pyrC (ECO111_1339).
4. (S)-Dihydroorotate <=> Orotate. (S)-Dihydroorotate + Quinone <=> Orotate + Hydroquinone (R01868, EC 1.3.5.2). Catalysed by dihydroorotate dehydrogenase: pyrD (ECO111_1013).
5. Orotate + 5-Phospho-alpha-D-ribose 1-diphosphate <=> Orotidine 5'-phosphate. Orotidine 5'-phosphate + Diphosphate <=> Orotate + 5-Phospho-alpha-D-ribose 1-diphosphate (R01870, EC 2.4.2.10). Catalysed by orotate phosphoribosyltransferase: pyrE (ECO111_4464).
6. Orotidine 5'-phosphate <=> UMP. Orotidine 5'-phosphate <=> UMP + CO2 (R00965, EC 4.1.1.23). Catalysed by orotidine-5'-phosphate decarboxylase: pyrF (ECO111_1662).

## Glyoxylate cycle (module M00012, complete in this genome)
1. Acetyl-CoA + Oxaloacetate <=> Citrate. Reaction R00351 (gltA, prpC), as in step 1 of module M00009.
2. Citrate <=> cis-Aconitate. Reaction R01325 (ybhJ, acnA, acnB), as in step 2 of module M00009.
3. cis-Aconitate <=> Isocitrate. Reaction R01900 (ybhJ, acnA, acnB), as in step 2 of module M00009.
4. Isocitrate <=> Glyoxylate. Isocitrate <=> Succinate + Glyoxylate (R00479, EC 4.1.3.1). Catalysed by isocitrate/methylisocitrate lyase: aceA.
5. Acetyl-CoA + Glyoxylate <=> (S)-Malate. (S)-Malate + CoA <=> Acetyl-CoA + H2O + Glyoxylate (R00472, EC 2.3.3.9). Catalysed by malate synthase: glcB (ECO111_3797), aceB (ECO111_4826).
6. (S)-Malate <=> Oxaloacetate. Reaction R00342 (mdh), as in step 10 of module M00009.

## Pyrimidine deoxyribonucleotide biosynthesis, UDP => dTTP (module M00938, complete in this genome)
1. UDP <=> dUDP. Reaction R02018 (nrdA, nrdE, nrdB, nrdF), as in step 7 of module M00053.
2. dUDP <=> dUTP. Reaction R02331 (ndk), as in step 8 of module M00053.
3. dUTP <=> dUMP. dUTP + H2O <=> dUMP + Diphosphate (R02100, EC 3.6.1.23). Catalysed by dUTP diphosphatase: dut (ECO111_4462).
4. dUMP <=> dTMP. dUMP + 5,10-Methylenetetrahydrofolate <=> Dihydrofolate + dTMP (R02101, EC 2.1.1.45). Catalysed by thymidylate synthase: thyA (ECO111_3555).
5. dTMP <=> dTDP. ATP + dTMP <=> ADP + dTDP (R02094, EC 2.7.4.9). Catalysed by dTMP kinase: tmk (ECO111_1375).
6. dTDP <=> dTTP. ATP + dTDP <=> ADP + dTTP (R02093, EC 2.7.4.6). Catalysed by nucleoside-diphosphate kinase: ndk.

## Adenine ribonucleotide degradation, AMP => Urate (module M00958, complete in this genome)
1. AMP <=> IMP. Reaction R00181. No gene is listed for this step.
2. IMP <=> Inosine. IMP + H2O <=> Inosine + Orthophosphate (R01126, EC 3.1.3.5, 3.1.3.-). Catalysed by 5'-nucleotidase: nagD (ECO111_0694); 5'/3'-nucleotidase: surE (ECO111_3468); 5'-nucleotidase / UDP-sugar diphosphatase: ushA (ECO111_0515); GMP/IMP 5'-nucleotidase: yrfG (ECO111_4208).
3. From the substrate of step 1: AMP <=> Adenosine. AMP + H2O <=> Adenosine + Orthophosphate (R00183, EC 3.1.3.5). Catalysed by 5'-nucleotidase: nagD; 5'/3'-nucleotidase: surE; 5'-nucleotidase / UDP-sugar diphosphatase: ushA.
4. Adenosine <=> Inosine. Adenosine + H2O <=> Inosine + Ammonia (R01560, EC 3.5.4.4). Catalysed by adenosine deaminase: add (ECO111_2092); purine-nucleoside/S-methyl-5'-thioadenosine phosphorylase / adenosine deaminase: yfiH (ECO111_3315).
5. Inosine <=> Hypoxanthine. Inosine + Orthophosphate <=> Hypoxanthine + alpha-D-Ribose 1-phosphate (R01863, EC 2.4.2.1). Catalysed by purine-nucleoside phosphorylase: xapA (ECO111_3136); purine-nucleoside phosphorylase: deoD (ECO111_5244); purine-nucleoside/S-methyl-5'-thioadenosine phosphorylase / adenosine deaminase: yfiH; purine/pyrimidine-nucleoside phosphorylase: yaiE (ECO111_0421).
6. Hypoxanthine <=> Xanthine. Hypoxanthine + NAD+ + H2O <=> Xanthine + NADH + H+ (R01768, EC 1.17.1.4). Catalysed by xanthine dehydrogenase molybdenum-binding subunit: xdhA (ECO111_3604); xanthine dehydrogenase FAD-binding subunit: xdhB (ECO111_3605); xanthine dehydrogenase iron-sulfur-binding subunit: xdhC (ECO111_3606).
7. Xanthine <=> Urate. Xanthine + NAD+ + H2O <=> Urate + NADH + H+ (R02103, EC 1.17.1.4). Catalysed by xanthine dehydrogenase molybdenum-binding subunit: xdhA; xanthine dehydrogenase FAD-binding subunit: xdhB; xanthine dehydrogenase iron-sulfur-binding subunit: xdhC.

## Ornithine biosynthesis, glutamate => ornithine (module M00028, complete in this genome)
1. L-Glutamate <=> N-Acetyl-L-glutamate. Acetyl-CoA + L-Glutamate <=> CoA + N-Acetyl-L-glutamate (R00259, EC 2.3.1.1). Catalysed by amino-acid N-acetyltransferase: argA (ECO111_3546).
2. N-Acetyl-L-glutamate <=> N-Acetyl-L-glutamate 5-phosphate. ATP + N-Acetyl-L-glutamate <=> ADP + N-Acetyl-L-glutamate 5-phosphate (R02649, EC 2.7.2.8). Catalysed by acetylglutamate kinase: argB (ECO111_4784).
3. N-Acetyl-L-glutamate 5-phosphate <=> N-Acetyl-L-glutamate 5-semialdehyde. N-Acetyl-L-glutamate 5-semialdehyde + Orthophosphate + NADP+ <=> N-Acetyl-L-glutamate 5-phosphate + NADPH + H+ (R03443, EC 1.2.1.38). Catalysed by N-acetyl-gamma-glutamyl-phosphate reductase: argC (ECO111_4783).
4. N-Acetyl-L-glutamate 5-semialdehyde <=> N-Acetylornithine. N-Acetylornithine + 2-Oxoglutarate <=> N-Acetyl-L-glutamate 5-semialdehyde + L-Glutamate (R02283, EC 2.6.1.11). Catalysed by acetylornithine/N-succinyldiaminopimelate aminotransferase: argD.
5. N-Acetylornithine <=> L-Ornithine. N-Acetylornithine + H2O <=> Acetate + L-Ornithine (R00669, EC 3.5.1.16). Catalysed by acetylornithine deacetylase: argE (ECO111_4782).

## Guanine ribonucleotide biosynthesis, IMP => GDP,GTP (module M00050, complete in this genome)
1. IMP <=> Xanthosine 5'-phosphate. IMP + NAD+ + H2O <=> Xanthosine 5'-phosphate + NADH + H+ (R01130, EC 1.1.1.205). Catalysed by IMP dehydrogenase: guaB (ECO111_3232).
2. Xanthosine 5'-phosphate <=> GMP. ATP + Xanthosine 5'-phosphate + Ammonia <=> AMP + Diphosphate + GMP (R01230, EC 6.3.5.2). Catalysed by GMP synthase (glutamine-hydrolysing): guaA (ECO111_3231). Alternatively: ATP + Xanthosine 5'-phosphate + L-Glutamine + H2O <=> AMP + Diphosphate + GMP + L-Glutamate (R01231, EC 6.3.5.2). Catalysed by GMP synthase (glutamine-hydrolysing): guaA.
3. GMP <=> GDP. ATP + GMP <=> ADP + GDP (R00332, EC 2.7.4.8). Catalysed by guanylate kinase: gmk (ECO111_4470).
4. GDP <=> GTP. ATP + GDP <=> ADP + GTP (R00330, EC 2.7.4.6). Catalysed by nucleoside-diphosphate kinase: ndk.

## Pyrimidine ribonucleotide biosynthesis, UMP => UDP/UTP,CDP/CTP (module M00052, complete in this genome)
1. UMP <=> UDP. ATP + UMP <=> ADP + UDP (R00158, EC 2.7.4.22). Catalysed by uridylate kinase: pyrH (ECO111_0172).
2. UDP <=> UTP. ATP + UDP <=> ADP + UTP (R00156, EC 2.7.4.6). Catalysed by nucleoside-diphosphate kinase: ndk.
3. UTP <=> CTP. ATP + UTP + Ammonia <=> ADP + Orthophosphate + CTP (R00571, EC 6.3.4.2). Catalysed by CTP synthase: pyrG (ECO111_3504). Alternatively: ATP + UTP + L-Glutamine + H2O <=> ADP + Orthophosphate + CTP + L-Glutamate (R00573, EC 6.3.4.2). Catalysed by CTP synthase: pyrG.
4. CTP <=> CDP. ATP + CDP <=> ADP + CTP (R00570, EC 2.7.4.6). Catalysed by nucleoside-diphosphate kinase: ndk.

## GABA biosynthesis, prokaryotes, putrescine => GABA (module M00136, complete in this genome)
1. Putrescine <=> gamma-L-Glutamylputrescine. ATP + L-Glutamate + Putrescine <=> ADP + Orthophosphate + gamma-L-Glutamylputrescine (R07414, EC 6.3.1.11). Catalysed by gamma-glutamylputrescine synthase: puuA (ECO111_1680).
2. gamma-L-Glutamylputrescine <=> gamma-Glutamyl-gamma-aminobutyraldehyde. gamma-L-Glutamylputrescine + H2O + Oxygen <=> gamma-Glutamyl-gamma-aminobutyraldehyde + Ammonia + Hydrogen peroxide (R07415, EC 1.4.3.-). Catalysed by gamma-glutamylputrescine oxidase: puuB (ECO111_1684).
3. gamma-Glutamyl-gamma-aminobutyraldehyde <=> 4-(L-gamma-Glutamylamino)butanoate. gamma-Glutamyl-gamma-aminobutyraldehyde + NAD+ + H2O <=> 4-(L-gamma-Glutamylamino)butanoate + NADH + H+ (R07417, EC 1.2.1.99). Catalysed by 4-(gamma-glutamylamino)butanal dehydrogenase: puuC (ECO111_1683). Alternatively: gamma-Glutamyl-gamma-aminobutyraldehyde + NADP+ + H2O <=> 4-(L-gamma-Glutamylamino)butanoate + NADPH + H+ (R07418, EC 1.2.1.99). Catalysed by 4-(gamma-glutamylamino)butanal dehydrogenase: puuC.
4. 4-(L-gamma-Glutamylamino)butanoate <=> 4-Aminobutanoate. 4-(L-gamma-Glutamylamino)butanoate + H2O <=> 4-Aminobutanoate + L-Glutamate (R07419, EC 3.5.1.94). Catalysed by gamma-glutamyl-gamma-aminobutyrate hydrolase: puuD (ECO111_1681).

## Glucuronate degradation, glucuronate => pyruvate + glyceraldehyde-3P (module M00061, complete in this genome)
1. D-Glucuronate <=> D-Fructuronate (R01482, EC 5.3.1.12). Catalysed by glucuronate isomerase: uxaC (ECO111_3914).
2. D-Fructuronate <=> D-Mannonate. D-Mannonate + NAD+ <=> D-Fructuronate + NADH + H+ (R02454, EC 1.1.1.57). Catalysed by fructuronate reductase: ydfI (ECO111_1945), uxuB (ECO111_5179).
3. D-Mannonate <=> 2-Dehydro-3-deoxy-D-gluconate. D-Mannonate <=> 2-Dehydro-3-deoxy-D-gluconate + H2O (R05606, EC 4.2.1.8). Catalysed by mannonate dehydratase: uxuA (ECO111_5178); mannonate dehydratase: rspA (ECO111_2048).
4. 2-Dehydro-3-deoxy-D-gluconate <=> 2-Dehydro-3-deoxy-6-phospho-D-gluconate. ATP + 2-Dehydro-3-deoxy-D-gluconate <=> ADP + 2-Dehydro-3-deoxy-6-phospho-D-gluconate (R01541, EC 2.7.1.45). Catalysed by 2-dehydro-3-deoxygluconokinase: kdgK (ECO111_4340).
5. 2-Dehydro-3-deoxy-6-phospho-D-gluconate <=> Pyruvate + D-Glyceraldehyde 3-phosphate. 2-Dehydro-3-deoxy-6-phospho-D-gluconate <=> D-Glyceraldehyde 3-phosphate + Pyruvate (R05605, EC 4.1.2.14). Catalysed by 2-dehydro-3-deoxyphosphogluconate aldolase / (4S)-4-hydroxy-2-oxoglutarate aldolase: eda (ECO111_2358); 2-dehydro-3-deoxy-phosphogluconate aldolase: ECO111_3677.

## ADP-LDmanHep biosynthesis, sedoheptulose-7P => ADP-LDmanHep (module M00064, complete in this genome)
1. Sedoheptulose 7-phosphate <=> D-glycero-beta-D-manno-Heptose 7-phosphate (R05645, EC 5.3.1.28). Catalysed by D-sedoheptulose 7-phosphate isomerase: lpcA (ECO111_0244).
2. D-glycero-beta-D-manno-Heptose 7-phosphate <=> D-glycero-beta-D-manno-Heptose 1,7-bisphosphate. ATP + D-glycero-beta-D-manno-Heptose 7-phosphate <=> ADP + D-glycero-beta-D-manno-Heptose 1,7-bisphosphate (R05646, EC 2.7.1.167). Catalysed by D-beta-D-heptose 7-phosphate kinase / D-beta-D-heptose 1-phosphate adenosyltransferase: rfaE (ECO111_3875).
3. D-glycero-beta-D-manno-Heptose 1,7-bisphosphate <=> D-glycero-beta-D-manno-Heptose 1-phosphate. D-glycero-beta-D-manno-Heptose 1,7-bisphosphate + H2O <=> D-glycero-beta-D-manno-Heptose 1-phosphate + Orthophosphate (R05647, EC 3.1.3.82). Catalysed by D-glycero-D-manno-heptose 1,7-bisphosphate phosphatase: gmhB (ECO111_0203).
4. D-glycero-beta-D-manno-Heptose 1-phosphate <=> ADP-D-glycero-beta-D-manno-heptose. ATP + D-glycero-beta-D-manno-Heptose 1-phosphate <=> Diphosphate + ADP-D-glycero-beta-D-manno-heptose (R05644, EC 2.7.7.70). Catalysed by D-beta-D-heptose 7-phosphate kinase / D-beta-D-heptose 1-phosphate adenosyltransferase: rfaE.
5. ADP-D-glycero-beta-D-manno-heptose <=> ADP-L-glycero-beta-D-manno-heptose (R05176, EC 5.1.3.20). Catalysed by ADP-L-glycero-D-manno-heptose 6-epimerase: rfaD (ECO111_4444).

## NAD biosynthesis, aspartate => quinolinate => NAD (module M00115, complete in this genome)
1. L-Aspartate <=> Iminoaspartate. L-Aspartate + Oxygen <=> Iminoaspartate + Hydrogen peroxide (R00481, EC 1.4.3.16). Catalysed by L-aspartate oxidase: nadB (ECO111_3300).
2. Iminoaspartate <=> Quinolinate. Quinolinate + 2 H2O + Orthophosphate <=> Iminoaspartate + Glycerone phosphate (R04292, EC 2.5.1.72). Catalysed by quinolinate synthase: nadA (ECO111_0760).
3. Quinolinate <=> Nicotinate D-ribonucleotide. Nicotinate D-ribonucleotide + Diphosphate + CO2 <=> Quinolinate + 5-Phospho-alpha-D-ribose 1-diphosphate (R03348, EC 2.4.2.19). Catalysed by nicotinate-nucleotide pyrophosphorylase (carboxylating): nadC (ECO111_0110).
4. Nicotinate D-ribonucleotide <=> Deamino-NAD+. ATP + Nicotinate D-ribonucleotide <=> Diphosphate + Deamino-NAD+ (R03005, EC 2.7.7.1, 2.7.7.18). Catalysed by nicotinate-nucleotide adenylyltransferase: nadD (ECO111_0669); HTH-type transcriptional regulator, transcriptional repressor of NAD biosynthesis genes: nadR (ECO111_5251).
5. Deamino-NAD+ <=> NAD+. ATP + Deamino-NAD+ + Ammonia <=> AMP + Diphosphate + NAD+ (R00189, EC 6.3.1.5). Catalysed by NAD+ synthase: nadE (ECO111_2251).

## Pantothenate biosynthesis, valine/L-aspartate => pantothenate (module M00119, complete in this genome)
1. L-Valine <=> 3-Methyl-2-oxobutanoic acid. Reaction R01214 (ilvE), as in step 5 of module M00019.
2. 3-Methyl-2-oxobutanoic acid <=> 2-Dehydropantoate. 5,10-Methylenetetrahydrofolate + 3-Methyl-2-oxobutanoic acid + H2O <=> Tetrahydrofolate + 2-Dehydropantoate (R01226, EC 2.1.2.11). Catalysed by 3-methyl-2-oxobutanoate hydroxymethyltransferase: panB (ECO111_0135).
3. 2-Dehydropantoate <=> (R)-Pantoate. (R)-Pantoate + NADP+ <=> 2-Dehydropantoate + NADPH + H+ (R02472, EC 1.1.1.169). Catalysed by 2-dehydropantoate 2-reductase: panE (ECO111_0455).
4. New starting compound: L-Aspartate <=> beta-Alanine. L-Aspartate <=> beta-Alanine + CO2 (R00489, EC 4.1.1.11, 4.1.1.15). Catalysed by aspartate 1-decarboxylase: panD (ECO111_0132); glutamate decarboxylase: gadB (ECO111_1883), gadA (ECO111_4331).
5. (R)-Pantoate + beta-Alanine <=> Pantothenate. ATP + (R)-Pantoate + beta-Alanine <=> AMP + Diphosphate + Pantothenate (R02473, EC 6.3.2.1). Catalysed by pantoate--beta-alanine ligase: panC (ECO111_0134).

## Coenzyme A biosynthesis, pantothenate => CoA (module M00120, complete in this genome)
1. Pantothenate <=> D-4'-Phosphopantothenate. ATP + Pantothenate <=> ADP + D-4'-Phosphopantothenate (R03018, EC 2.7.1.33). Catalysed by type I pantothenate kinase: coaA (ECO111_4795).
2. D-4'-Phosphopantothenate <=> (R)-4'-Phosphopantothenoyl-L-cysteine. CTP + D-4'-Phosphopantothenate + L-Cysteine <=> CMP + Diphosphate + (R)-4'-Phosphopantothenoyl-L-cysteine (R04231, EC 6.3.2.5). Catalysed by phosphopantothenoylcysteine decarboxylase / phosphopantothenate---cysteine ligase: dfp (ECO111_4461).
3. (R)-4'-Phosphopantothenoyl-L-cysteine <=> Pantetheine 4'-phosphate. (R)-4'-Phosphopantothenoyl-L-cysteine <=> Pantetheine 4'-phosphate + CO2 (R03269, EC 4.1.1.36). Catalysed by phosphopantothenoylcysteine decarboxylase / phosphopantothenate---cysteine ligase: dfp.
4. Pantetheine 4'-phosphate <=> Dephospho-CoA. ATP + Pantetheine 4'-phosphate <=> Diphosphate + Dephospho-CoA (R03035, EC 2.7.7.3). Catalysed by pantetheine-phosphate adenylyltransferase: coaD (ECO111_4456).
5. Dephospho-CoA <=> CoA. ATP + Dephospho-CoA <=> ADP + CoA (R00130, EC 2.7.1.24). Catalysed by dephospho-CoA kinase: coaE (ECO111_0105).

## Biotin biosynthesis, pimeloyl-ACP/CoA => biotin (module M00123, complete in this genome)
1. Pimeloyl-[acyl-carrier protein] <=> 8-Amino-7-oxononanoate. Pimeloyl-[acyl-carrier protein] + L-Alanine <=> 8-Amino-7-oxononanoate + Acyl-carrier protein + CO2 (R10124, EC 2.3.1.47). Catalysed by 8-amino-7-oxononanoate synthase: bioF (ECO111_0837), ECO111_3807.
2. New starting compound: Pimeloyl-CoA <=> 8-Amino-7-oxononanoate. Pimeloyl-CoA + L-Alanine <=> 8-Amino-7-oxononanoate + CoA + CO2 (R03210, EC 2.3.1.47). Catalysed by 8-amino-7-oxononanoate synthase: bioF, ECO111_3807.
3. 8-Amino-7-oxononanoate <=> 7,8-Diaminononanoate. S-Adenosyl-L-methionine + 8-Amino-7-oxononanoate <=> S-Adenosyl-4-methylthio-2-oxobutanoate + 7,8-Diaminononanoate (R03231, EC 2.6.1.62). Catalysed by adenosylmethionine---8-amino-7-oxononanoate aminotransferase: bioA (ECO111_0835).
4. 7,8-Diaminononanoate <=> Dethiobiotin. ATP + 7,8-Diaminononanoate + CO2 <=> ADP + Orthophosphate + Dethiobiotin (R03182, EC 6.3.3.3). Catalysed by dethiobiotin synthetase: bioD (ECO111_0839), ynfK (ECO111_2061).
5. Dethiobiotin <=> Biotin. Dethiobiotin + Sulfur donor + 2 S-Adenosyl-L-methionine + 2 e- + 2 H+ <=> Biotin + 2 L-Methionine + 2 5'-Deoxyadenosine (R01078, EC 2.8.1.6). Catalysed by biotin synthase: bioB (ECO111_0836).

## Homoprotocatechuate degradation, homoprotocatechuate => 2-oxohept-3-enedioate (module M00533, complete in this genome)
1. 3,4-Dihydroxyphenylacetate <=> 2-Hydroxy-5-carboxymethylmuconate semialdehyde. 3,4-Dihydroxyphenylacetate + Oxygen <=> 2-Hydroxy-5-carboxymethylmuconate semialdehyde (R03303, EC 1.13.11.15). Catalysed by 3,4-dihydroxyphenylacetate 2,3-dioxygenase: hpaD (ECO111_5212).
2. 2-Hydroxy-5-carboxymethylmuconate semialdehyde <=> 5-Carboxymethyl-2-hydroxymuconate. 2-Hydroxy-5-carboxymethylmuconate semialdehyde + NAD+ + H2O <=> 5-Carboxymethyl-2-hydroxymuconate + NADH + H+ (R04418, EC 1.2.1.60). Catalysed by 5-carboxymethyl-2-hydroxymuconic-semialdehyde dehydrogenase: hpaE (ECO111_5213).
3. 5-Carboxymethyl-2-hydroxymuconate <=> 5-Carboxy-2-oxohept-3-enedioate (R04379, EC 5.3.3.10). Catalysed by 5-carboxymethyl-2-hydroxymuconate isomerase: hpaF (ECO111_5211).
4. 5-Carboxy-2-oxohept-3-enedioate <=> 2-Hydroxyhepta-2,4-dienedioate. 5-Carboxy-2-oxohept-3-enedioate <=> 2-Hydroxyhepta-2,4-dienedioate + CO2 (R04380, EC 4.1.1.68). Catalysed by 5-oxopent-3-ene-1,2,5-tricarboxylate decarboxylase / 2-hydroxyhepta-2,4-diene-1,7-dioate isomerase: hpcE (ECO111_5214).
5. 2-Hydroxyhepta-2,4-dienedioate <=> 2-Oxohept-3-enedioate. 2-Oxohept-3-enedioate <=> 2-Hydroxyhepta-2,4-dienedioate (R04134, EC 5.3.3.-). Catalysed by 5-oxopent-3-ene-1,2,5-tricarboxylate decarboxylase / 2-hydroxyhepta-2,4-diene-1,7-dioate isomerase: hpcE.

## Ascorbate degradation, ascorbate => D-xylulose-5P (module M00550, complete in this genome)
1. Ascorbate <=> L-Ascorbate 6-phosphate. Protein N(pi)-phospho-L-histidine + Ascorbate <=> Protein histidine + L-Ascorbate 6-phosphate (R07671, EC 2.7.1.194). Catalysed by ascorbate PTS system EIIA or EIIAB component: ulaC (ECO111_5019); ascorbate PTS system EIIB component: ulaB (ECO111_5020); ascorbate PTS system EIIC component: ulaA (ECO111_5021).
2. L-Ascorbate 6-phosphate <=> 3-Dehydro-L-gulonate 6-phosphate. L-Ascorbate 6-phosphate + H2O <=> 3-Dehydro-L-gulonate 6-phosphate (R07677, EC 3.1.1.-). Catalysed by L-ascorbate 6-phosphate lactonase: ulaG (ECO111_5022).
3. 3-Dehydro-L-gulonate 6-phosphate <=> L-Xylulose 5-phosphate. 3-Dehydro-L-gulonate 6-phosphate + H+ <=> L-Xylulose 5-phosphate + CO2 (R07125, EC 4.1.1.85). Catalysed by 3-dehydro-L-gulonate-6-phosphate decarboxylase: sgbH (ECO111_4401), ulaD (ECO111_5018).
4. L-Xylulose 5-phosphate <=> L-Ribulose 5-phosphate. L-Ribulose 5-phosphate <=> L-Xylulose 5-phosphate (R03244, EC 5.1.3.22). Catalysed by L-ribulose-5-phosphate 3-epimerase: sgbU (ECO111_4402), ulaE (ECO111_5017).
5. L-Ribulose 5-phosphate <=> D-Xylulose 5-phosphate (R05850, EC 5.1.3.4). Catalysed by L-ribulose-5-phosphate 4-epimerase: araD (ECO111_0063), sgbE (ECO111_4403), ulaF (ECO111_5016).

## Galactonate degradation, De Ley-Doudoroff pathway, galactonate => glycerate-3P (module M00552, complete in this genome)
1. D-Galactonate <=> 2-Dehydro-3-deoxy-D-galactonate. D-Galactonate <=> 2-Dehydro-3-deoxy-D-galactonate + H2O (R03033, EC 4.2.1.6). Catalysed by galactonate dehydratase: dgoD (ECO111_4519).
2. 2-Dehydro-3-deoxy-D-galactonate <=> 2-Dehydro-3-deoxy-6-phospho-D-galactonate. ATP + 2-Dehydro-3-deoxy-D-galactonate <=> ADP + 2-Dehydro-3-deoxy-6-phospho-D-galactonate (R03387, EC 2.7.1.58). Catalysed by 2-dehydro-3-deoxygalactonokinase: dgoK (ECO111_4521).
3. 2-Dehydro-3-deoxy-6-phospho-D-galactonate <=> D-Glyceraldehyde 3-phosphate. 2-Dehydro-3-deoxy-6-phospho-D-galactonate <=> Pyruvate + D-Glyceraldehyde 3-phosphate (R01064, EC 4.1.2.21). Catalysed by 2-dehydro-3-deoxyphosphogalactonate aldolase: dgoA (ECO111_4520).
4. D-Glyceraldehyde 3-phosphate <=> 3-Phospho-D-glyceroyl phosphate. Reaction R01061 (gapC, gapA), as in step 6 of module M00001.
5. 3-Phospho-D-glyceroyl phosphate <=> 3-Phospho-D-glycerate. Reaction R01512 (pgk), as in step 7 of module M00001.

## Dissimilatory nitrate reduction, nitrate => ammonia (module M00530, complete in this genome)
1. Nitrate <=> Nitrite. Nitrite + Acceptor + H2O <=> Nitrate + Reduced acceptor (R00798, EC 1.7.99.-). Catalysed by nitrate reductase / nitrite oxidoreductase, alpha subunit: narG (ECO111_1555), narZ (ECO111_1859); nitrate reductase / nitrite oxidoreductase, beta subunit: narH (ECO111_1556), narY (ECO111_1858); nitrate reductase gamma subunit: narI (ECO111_1558), narV (ECO111_1856); nitrate reductase (cytochrome): napA (ECO111_2942); nitrate reductase (cytochrome), electron transfer subunit: napB (ECO111_2939). Alternatively: Nitrate + Hydroquinone <=> Nitrite + Quinone + H2O (R09497, EC 1.7.5.1). Catalysed by nitrate reductase / nitrite oxidoreductase, alpha subunit: narG, narZ; nitrate reductase / nitrite oxidoreductase, beta subunit: narH, narY; nitrate reductase gamma subunit: narI, narV. Alternatively: 2 Ferrocytochrome + Nitrate <=> 2 Ferricytochrome + Nitrite + H2O (R03071, EC 1.9.6.1). Catalysed by nitrate reductase (cytochrome): napA.
2. Nitrite <=> Ammonia. Ammonia + 3 NAD+ + 2 H2O <=> Nitrite + 3 NADH + 3 H+ (R00787, EC 1.7.1.15). Catalysed by nitrite reductase (NADH) large subunit: nirB (ECO111_4175); nitrite reductase (NADH) small subunit: nirD (ECO111_4176). Alternatively: Ammonia + 2 H2O + 6 Ferricytochrome c <=> Nitrite + 6 Ferrocytochrome c + 6 H+ (R05712, EC 1.7.2.2). Catalysed by nitrite reductase (cytochrome c-552): nrfA (ECO111_4946).

## Galacturonate degradation, bacteria, galacturonate => pyruvate + glyceraldehyde-3P (module M00631, complete in this genome)
1. D-Galacturonate <=> D-Tagaturonate (R01983, EC 5.3.1.12). Catalysed by glucuronate isomerase: uxaC.
2. D-Tagaturonate <=> D-Altronate. D-Altronate + NAD+ <=> D-Tagaturonate + NADH + H+ (R02555, EC 1.1.1.58). Catalysed by tagaturonate reductase: uxaB (ECO111_1917).
3. D-Altronate <=> 2-Dehydro-3-deoxy-D-gluconate. D-Altronate <=> 2-Dehydro-3-deoxy-D-gluconate + H2O (R01540, EC 4.2.1.7). Catalysed by altronate hydrolase: uxaA (ECO111_3913).
4. 2-Dehydro-3-deoxy-D-gluconate <=> 2-Dehydro-3-deoxy-6-phospho-D-gluconate. Reaction R01541 (kdgK), as in step 4 of module M00061.
5. 2-Dehydro-3-deoxy-6-phospho-D-gluconate <=> Pyruvate + D-Glyceraldehyde 3-phosphate. Reaction R05605 (eda, ECO111_3677), as in step 5 of module M00061.

## Arginine succinyltransferase pathway, arginine => glutamate (module M00879, complete in this genome)
1. L-Arginine <=> N2-Succinyl-L-arginine. Succinyl-CoA + L-Arginine <=> CoA + N2-Succinyl-L-arginine (R00832, EC 2.3.1.109). Catalysed by arginine N-succinyltransferase: astA (ECO111_2258).
2. N2-Succinyl-L-arginine <=> N2-Succinyl-L-ornithine. N2-Succinyl-L-arginine + 2 H2O <=> N2-Succinyl-L-ornithine + CO2 + 2 Ammonia (R04189, EC 3.5.3.23). Catalysed by succinylarginine dihydrolase: astB (ECO111_2256).
3. N2-Succinyl-L-ornithine <=> N-Succinyl-L-glutamate 5-semialdehyde. N2-Succinyl-L-ornithine + 2-Oxoglutarate <=> N-Succinyl-L-glutamate 5-semialdehyde + L-Glutamate (R04217, EC 2.6.1.81). Catalysed by succinylornithine aminotransferase: astC (ECO111_2259).
4. N-Succinyl-L-glutamate 5-semialdehyde <=> N-Succinyl-L-glutamate. N-Succinyl-L-glutamate 5-semialdehyde + NAD+ + H2O <=> N-Succinyl-L-glutamate + NADH + H+ (R05049, EC 1.2.1.71). Catalysed by succinylglutamic semialdehyde dehydrogenase: astD (ECO111_2257).
5. N-Succinyl-L-glutamate <=> L-Glutamate. N-Succinyl-L-glutamate + H2O <=> L-Glutamate + Succinate (R00411, EC 3.5.1.96). Catalysed by succinylglutamate desuccinylase: astE (ECO111_2255).

## Molybdenum cofactor biosynthesis, GTP => molybdenum cofactor (module M00880, complete in this genome)
1. GTP <=> (8S)-3',8-Cyclo-7,8-dihydroguanosine 5'-triphosphate. GTP + S-Adenosyl-L-methionine + Reduced acceptor <=> (8S)-3',8-Cyclo-7,8-dihydroguanosine 5'-triphosphate + 5'-Deoxyadenosine + L-Methionine + Acceptor (R09394, EC 4.1.99.22). Catalysed by GTP 3',8-cyclase: moaA (ECO111_0842).
2. (8S)-3',8-Cyclo-7,8-dihydroguanosine 5'-triphosphate <=> Precursor Z. (8S)-3',8-Cyclo-7,8-dihydroguanosine 5'-triphosphate + H2O <=> Precursor Z + Diphosphate (R11372, EC 4.6.1.17). Catalysed by cyclic pyranopterin monophosphate synthase: moaC (ECO111_0844).
3. Precursor Z <=> Molybdopterin. Precursor Z + 2 Thiocarboxy-[sulfur-carrier protein] <=> Molybdopterin + 2 Sulfur-carrier protein (R09395, EC 2.8.1.12). Catalysed by molybdopterin synthase catalytic subunit: moaE (ECO111_0846).
4. Molybdopterin <=> Adenylated molybdopterin. ATP + Molybdopterin <=> Diphosphate + Adenylated molybdopterin (R09726, EC 2.7.7.75). Catalysed by molybdopterin adenylyltransferase: moaB (ECO111_0843); molybdopterin adenylyltransferase: mog (ECO111_0009).
5. Adenylated molybdopterin <=> Molybdoenzyme molybdenum cofactor. Adenylated molybdopterin + Molybdate <=> Molybdoenzyme molybdenum cofactor + AMP + H2O (R09735, EC 2.10.1.1). Catalysed by molybdopterin molybdotransferase: moeA (ECO111_0895).

## Pyrimidine degradation, uracil => 3-hydroxypropanoate (module M00939, complete in this genome)
1. Uracil <=> (Z)-3-Ureidoacrylate peracid. Uracil + Reduced FMN + Oxygen <=> (Z)-3-Ureidoacrylate peracid + FMN (R09936, EC 1.14.99.46). Catalysed by pyrimidine oxygenase: ycdM (ECO111_1201); flavin reductase: ycdH (ECO111_1196).
2. (Z)-3-Ureidoacrylate peracid <=> (Z)-3-Peroxyaminoacrylate. (Z)-3-Ureidoacrylate peracid + H2O <=> (Z)-3-Peroxyaminoacrylate + Carbamate (R09947, EC 3.5.1.110). Catalysed by ureidoacrylate peracid hydrolase: ycdL (ECO111_1200).
3. (Z)-3-Peroxyaminoacrylate <=> Aminoacrylate (R09982). Catalysed by aminoacrylate peracid reductase: ycdK (ECO111_1199).
4. Aminoacrylate <=> 3-Oxopropanoate. Aminoacrylate + H2O <=> 3-Oxopropanoate + Ammonia (R09983, EC 3.5.1.-). Catalysed by aminoacrylate hydrolase: rarA (ECO111_1198).
5. 3-Oxopropanoate <=> 3-Hydroxypropanoate. 3-Hydroxypropanoate + NADP+ <=> 3-Oxopropanoate + NADPH + H+ (R09289, EC 1.1.1.-). Catalysed by 3-hydroxypropanoate dehydrogenase: ycdI (ECO111_1197); 3-hydroxy acid dehydrogenase / malonic semialdehyde reductase: ydfG (ECO111_1942).

## GABA (gamma-Aminobutyrate) shunt (module M00027, complete in this genome)
1. L-Glutamate <=> 4-Aminobutanoate. L-Glutamate <=> 4-Aminobutanoate + CO2 (R00261, EC 4.1.1.15). Catalysed by glutamate decarboxylase: gadB, gadA.
